Model Exported from COBRA Toolbox (emilpaulitz/PCM): Cysteine and methionine metabolism
Organism: an organism or community that the file does not name
48 reactions and 16 genes.

- Adenosine 5-triphosphate + Aspartate + 69.2267 prot_G00142 => Adenosine 5-diphosphate + Aspartyl-4-phosphate in the chloroplast. ATP:L-aspartate 4-phosphotransferase (EC 2.7.2.4), encoded by ATws_4_1G38020. Rhea 23776, 23777; KEGG R00480; MetaNetX MNXR96085.
- NADPH + H+, proton + Aspartyl-4-phosphate + 0.447296 prot_standard => NADP+ + Orthophosphate + Aspartate 4-semialdehyde in the chloroplast. L-Aspartate-4-semialdehyde:NADP+ oxidoreductase (phosphorylating) (reversible) (EC 1.2.1.11), no gene assigned. Rhea 24284, 24285; KEGG R02291; MetaNetX MNXR96039.
- NADH + H+, proton + Aspartate 4-semialdehyde + 0.155955 prot_G00142 => Homoserine + NAD+ in the chloroplast. L-Homoserine:NAD+ oxidoreductase (reversible) (EC 1.1.1.3), encoded by ATws_4_1G38020. Rhea 15757, 15758; KEGG R01773; MetaNetX MNXR100735.
- Adenosine 5-triphosphate + Homoserine + 0.216762 prot_G00608 => Adenosine 5-diphosphate + H+, proton + O-Phosphohomoserine in the chloroplast. H-Ser kinase (EC 2.7.1.39), encoded by ATws_4_2G17400. Rhea 13985, 13986; KEGG R01771; MetaNetX MNXR100737.
- alpha-Ketoglutarate, 2-Oxoglutarate + H+, proton + Cysteine + 0.0205236 prot_G00508 => Glutamate + Mercaptopyruvate in the chloroplast. L-Cysteine:2-oxoglutarate aminotransferase (EC 2.6.1.1), encoded by ATws_4_2G21940. Rhea 17441, 17442; KEGG R00895; MetaNetX MNXR153293.
- Glutamate + Mercaptopyruvate + 0.0205236 prot_G00508 => alpha-Ketoglutarate, 2-Oxoglutarate + H+, proton + Cysteine in the chloroplast. L-Cysteine:2-oxoglutarate aminotransferase (reversible) (EC 2.6.1.1), encoded by ATws_4_2G21940. Rhea 17441, 17442; KEGG R00895; MetaNetX MNXR153293.
- alpha-Ketoglutarate, 2-Oxoglutarate + H+, proton + Cysteine + 0.0206248 prot_G01135 => Glutamate + Mercaptopyruvate in the chloroplast. L-Cysteine:2-oxoglutarate aminotransferase (EC 2.6.1.1), encoded by ATws_4_4G39230. Rhea 17441, 17442; KEGG R00895; MetaNetX MNXR153293.
- Glutamate + Mercaptopyruvate + 0.0206248 prot_G01135 => alpha-Ketoglutarate, 2-Oxoglutarate + H+, proton + Cysteine in the chloroplast. L-Cysteine:2-oxoglutarate aminotransferase (reversible) (EC 2.6.1.1), encoded by ATws_4_4G39230. Rhea 17441, 17442; KEGG R00895; MetaNetX MNXR153293.
- alpha-Ketoglutarate, 2-Oxoglutarate + O-Phosphoserine + 0.747607 prot_G00492 => Glutamate + 3-Phosphohydroxypyruvate in the chloroplast. 3-Phosphoserine:2-oxoglutarate aminotransferase (EC 2.6.1.52), encoded by ATws_4_2G17690. Rhea 14329, 14330; KEGG R04173; MetaNetX MNXR162393.
- Glutamate + 3-Phosphohydroxypyruvate + 0.747607 prot_G00492 => alpha-Ketoglutarate, 2-Oxoglutarate + O-Phosphoserine in the chloroplast. 3-Phosphoserine:2-oxoglutarate aminotransferase (reversible) (EC 2.6.1.52), encoded by ATws_4_2G17690. Rhea 14329, 14330; KEGG R04173; MetaNetX MNXR162393.
- alpha-Ketoglutarate, 2-Oxoglutarate + O-Phosphoserine + 0.757377 prot_G01026 => Glutamate + 3-Phosphohydroxypyruvate in the chloroplast. 3-Phosphoserine:2-oxoglutarate aminotransferase (EC 2.6.1.52), encoded by ATws_4_4G42880. Rhea 14329, 14330; KEGG R04173; MetaNetX MNXR162393.
- Glutamate + 3-Phosphohydroxypyruvate + 0.757377 prot_G01026 => alpha-Ketoglutarate, 2-Oxoglutarate + O-Phosphoserine in the chloroplast. 3-Phosphoserine:2-oxoglutarate aminotransferase (reversible) (EC 2.6.1.52), encoded by ATws_4_4G42880. Rhea 14329, 14330; KEGG R04173; MetaNetX MNXR162393.
- H+, proton + O-Phosphoserine + Hydrosulfide + 0.0581953 prot_G00445 => Orthophosphate + Cysteine in the chloroplast. O-phospho-L-serine:hydrogen-sulfide 2-amino-2-carboxyethyltransferase (EC 2.5.1.47), encoded by ATws_4_2G42310. Rhea 10252, 10253; KEGG R07274; MetaNetX MNXR191292.
- Cysteine + O-Phosphohomoserine + 0.114252 prot_G00822 => Orthophosphate + Cystathionine in the chloroplast. CTH synthase (EC 2.5.1.48), encoded by ATws_4_3G10130.
- H2O, water + Cystathionine + 0.447296 prot_standard => Homocysteine + Serine in the chloroplast. L-serine hydro-lyase (adding homocysteine; L-cystathionine-forming) (reversible) (EC 4.2.1.22), no gene assigned. Rhea 10112, 10113; KEGG R01290; MetaNetX MNXR97019. Evidence and GPR from Uniprot or BRENDA
- Homocysteine + Serine + 0.447296 prot_standard => H2O, water + Cystathionine in the chloroplast. L-serine hydro-lyase (adding homocysteine; L-cystathionine-forming) (EC 4.2.1.22), no gene assigned. Rhea 10112, 10113; KEGG R01290; MetaNetX MNXR97019. Evidence and GPR from Uniprot or BRENDA
- H2O, water + Adenosine 5-triphosphate + L-Methionine + 0.447296 prot_standard => Orthophosphate + Diphosphate, Pyrophosphate + S-Adenosylmethionine in the chloroplast. ATP:L-methionine S-adenosyltransferase (EC 2.5.1.6), no gene assigned. Rhea 21080, 21081; KEGG R00177; MetaNetX MNXR198486. Evidence and GPR from Uniprot or BRENDA
- H2O, water + Adenosylhomocysteine + 0.447296 prot_standard => Adenosine + Homocysteine in the chloroplast. S-adenosyl-L-homocysteine hydrolase (EC 3.13.2.1), no gene assigned. Rhea 21708, 21709; KEGG R00192; MetaNetX MNXR190611. Evidence and GPR from Uniprot or BRENDA
- 5-Methyltetrahydropteroyltri-L-glutamate + Homocysteine + 35.1296 prot_G01360 => L-Methionine + Tetrahydropteroyltri-L-glutamate in the chloroplast. 5-Methyltetrahydropteroyltri-L-glutamate:L-homocysteine S-methyltransferase (EC 2.1.1.14), encoded by ATws_4_5G28360. Rhea 21196, 21197; KEGG R04405; MetaNetX MNXR145603.
- H2O, water + O-Succinyl-L-homoserine + 0.447296 prot_standard => Succinate + 2-Oxobutanoate + Ammonia in the chloroplast. O-succinyl-L-homoserine succinate-lyase (deaminating; 2-oxobutanoate-forming) (EC 2.5.1.48), no gene assigned. KEGG R00999; MetaNetX MNXR104384. Imported from aragem model, gpr from Uniprot
- Succinate + Cystathionine + 0.447296 prot_standard => Cysteine + O-Succinyl-L-homoserine in the chloroplast. O-succinyl-L-homoserine succinate-lyase (adding cysteine) (reversible) (EC 2.5.1.48), no gene assigned. Rhea 20397, 20398; KEGG R03260; MetaNetX MNXR104380. Imported from aragem model, gpr from Uniprot
- Cysteine + 0.447296 prot_standard => D-Cysteine in the chloroplast. cysteine racemase (EC 5.1.1.10), no gene assigned. Rhea 59272, 59273; KEGG R00903; MetaNetX MNXR106740. Evidence and GPR from Uniprot or BRENDA
- H2O, water + D-Cysteine + 0.447296 prot_standard => Pyruvate + H+, proton + Hydrosulfide + Ammonia in the chloroplast. D-cysteine sulfide-lyase (deaminating; pyruvate-forming) (EC 4.4.1.15), no gene assigned. Rhea 11268, 11269; KEGG R01874; MetaNetX MNXR96992. Imported from aragem model, gpr from Uniprot
- H+, proton + O-Succinyl-L-homoserine + Hydrosulfide + 0.447296 prot_standard => Succinate + Homocysteine in the chloroplast. O4-succinyl-L-homoserine:hydrogen sulfide S-(3-amino-3-carboxypropyl)transferase; (EC 2.5.1.48), no gene assigned. Rhea 27826, 27827; KEGG R01288; MetaNetX MNXR104382. Imported from aragem model, gpr from Uniprot
- NADH + H+, proton + 3-Phosphohydroxypyruvate + 0.00622726 prot_G00149 => 3-Phosphoglycerate + NAD+ in the chloroplast. 3-Phospho-D-glycerate:NAD+ 2-oxidoreductase (reversible) (EC 1.1.1.95), encoded by ATws_4_1G26530. Rhea 12641, 12642; KEGG R01513; MetaNetX MNXR102527.
- 3-Phosphoglycerate + NAD+ + 0.103971 prot_G00149 => NADH + H+, proton + 3-Phosphohydroxypyruvate in the chloroplast. 3-Phospho-D-glycerate:NAD+ 2-oxidoreductase (EC 1.1.1.95), encoded by ATws_4_1G26530. Rhea 12641, 12642; KEGG R01513; MetaNetX MNXR102527.
- NADH + H+, proton + 3-Phosphohydroxypyruvate + 0.00581177 prot_G00759 => 3-Phosphoglycerate + NAD+ in the chloroplast. 3-Phospho-D-glycerate:NAD+ 2-oxidoreductase (reversible) (EC 1.1.1.95), encoded by ATws_4_3G28620. Rhea 12641, 12642; KEGG R01513; MetaNetX MNXR102527.
- 3-Phosphoglycerate + NAD+ + 0.0970338 prot_G00759 => NADH + H+, proton + 3-Phosphohydroxypyruvate in the chloroplast. 3-Phospho-D-glycerate:NAD+ 2-oxidoreductase (EC 1.1.1.95), encoded by ATws_4_3G28620. Rhea 12641, 12642; KEGG R01513; MetaNetX MNXR102527.
- NADH + H+, proton + 3-Phosphohydroxypyruvate + 0.00591697 prot_G01004 => 3-Phosphoglycerate + NAD+ in the chloroplast. 3-Phospho-D-glycerate:NAD+ 2-oxidoreductase (reversible) (EC 1.1.1.95), encoded by ATws_4_4G41490. Rhea 12641, 12642; KEGG R01513; MetaNetX MNXR102527.
- 3-Phosphoglycerate + NAD+ + 0.0987901 prot_G01004 => NADH + H+, proton + 3-Phosphohydroxypyruvate in the chloroplast. 3-Phospho-D-glycerate:NAD+ 2-oxidoreductase (EC 1.1.1.95), encoded by ATws_4_4G41490. Rhea 12641, 12642; KEGG R01513; MetaNetX MNXR102527.
- NADH + H+, proton + Aspartate 4-semialdehyde + 0.1574 prot_G01124 => Homoserine + NAD+ in the chloroplast. L-Homoserine:NAD+ oxidoreductase (reversible) (EC 1.1.1.3), encoded by ATws_4_4G27160. Rhea 15757, 15758; KEGG R01773; MetaNetX MNXR100735.
- Homoserine + NAD+ + 0.155955 prot_G00142 => NADH + H+, proton + Aspartate 4-semialdehyde in the chloroplast. L-Homoserine:NAD+ oxidoreductase (EC 1.1.1.3), encoded by ATws_4_1G38020. Rhea 15757, 15758; KEGG R01773; MetaNetX MNXR100735.
- NADPH + H+, proton + Aspartate 4-semialdehyde + 0.155955 prot_G00142 => NADP+ + Homoserine in the chloroplast. L-homoserine:NADP+ oxidoreductase (reversible) (EC 1.1.1.3), encoded by ATws_4_1G38020. Rhea 15761, 15762; KEGG R01775; MetaNetX MNXR100734.
- Homoserine + NAD+ + 0.1574 prot_G01124 => NADH + H+, proton + Aspartate 4-semialdehyde in the chloroplast. L-Homoserine:NAD+ oxidoreductase (EC 1.1.1.3), encoded by ATws_4_4G27160. Rhea 15757, 15758; KEGG R01773; MetaNetX MNXR100735.
- NADPH + H+, proton + Aspartate 4-semialdehyde + 0.1574 prot_G01124 => NADP+ + Homoserine in the chloroplast. L-homoserine:NADP+ oxidoreductase (reversible) (EC 1.1.1.3), encoded by ATws_4_4G27160. Rhea 15761, 15762; KEGG R01775; MetaNetX MNXR100734.
- NADP+ + Homoserine + 0.155955 prot_G00142 => NADPH + H+, proton + Aspartate 4-semialdehyde in the chloroplast. L-homoserine:NADP+ oxidoreductase (EC 1.1.1.3), encoded by ATws_4_1G38020. Rhea 15761, 15762; KEGG R01775; MetaNetX MNXR100734.
- H+, proton + Succinyl-CoA + Homoserine + 0.447296 prot_standard => O-Succinyl-L-homoserine + CoA in the chloroplast. succinyl-CoA:L-homoserine O-succinyltransferase (EC 2.3.1.46), no gene assigned. Rhea 22008, 22009; KEGG R01777; MetaNetX MNXR188241.
- O-Succinyl-L-homoserine + CoA + 0.447296 prot_standard => H+, proton + Succinyl-CoA + Homoserine in the chloroplast. succinyl-CoA:L-homoserine O-succinyltransferase (reversible) (EC 2.3.1.46), no gene assigned. Rhea 22008, 22009; KEGG R01777; MetaNetX MNXR188241.
- NADP+ + Homoserine + 0.1574 prot_G01124 => NADPH + H+, proton + Aspartate 4-semialdehyde in the chloroplast. L-homoserine:NADP+ oxidoreductase (EC 1.1.1.3), encoded by ATws_4_4G27160. Rhea 15761, 15762; KEGG R01775; MetaNetX MNXR100734.
- NADP+ + Orthophosphate + Aspartate 4-semialdehyde + 0.447296 prot_standard => NADPH + H+, proton + Aspartyl-4-phosphate in the chloroplast. L-Aspartate-4-semialdehyde:NADP+ oxidoreductase (phosphorylating) (EC 1.2.1.11), no gene assigned. Rhea 24284, 24285; KEGG R02291; MetaNetX MNXR96039.
- Cysteine + O-Succinyl-L-homoserine + 0.447296 prot_standard => Succinate + Cystathionine in the chloroplast. O-succinyl-L-homoserine succinate-lyase (adding cysteine) (EC 2.5.1.48), no gene assigned. Rhea 20397, 20398; KEGG R03260; MetaNetX MNXR104380. Imported from aragem model, gpr from Uniprot
- O-Acetyl-L-serine + Hydrosulfide + 0.0413889 prot_G00445 => Acetate + Cysteine in the chloroplast. O3-acetyl-L-serine:hydrogen-sulfide 2-amino-2-carboxyethyltransferase; (EC 2.5.1.47), encoded by ATws_4_2G42310. Rhea 14829, 14830; KEGG R00897; MetaNetX MNXR97007.
- Serine + 0.447296 prot_standard => H2O, water + Dehydroalanine in the chloroplast. L-serine hydro-lyase (EC 4.3.1.17), no gene assigned. Rhea 40663, 40664; KEGG R00590; MetaNetX MNXR104344. Evidence and GPR from Uniprot or BRENDA
- Thioredoxin + Mercaptopyruvate + 0.447296 prot_standard => Pyruvate + 2 H+, proton + Thioredoxin disulfide + Hydrosulfide in the chloroplast. 3-mercaptopyruvate:sulfide sulfurtransferase (EC 2.8.1.2), no gene assigned. KEGG R03105; MetaNetX MNXR146788. Evidence and GPR from Uniprot or BRENDA
- Adenosine 5-triphosphate + Aspartate + 42.631 prot_G00849 => Adenosine 5-diphosphate + Aspartyl-4-phosphate in the chloroplast. ATP:L-aspartate 4-phosphotransferase (EC 2.7.2.4), encoded by ATws_4_3G11090. Rhea 23776, 23777; KEGG R00480; MetaNetX MNXR96085.
- Adenosine 5-triphosphate + Aspartate + 69.8682 prot_G01124 => Adenosine 5-diphosphate + Aspartyl-4-phosphate in the chloroplast. ATP:L-aspartate 4-phosphotransferase (EC 2.7.2.4), encoded by ATws_4_4G27160. Rhea 23776, 23777; KEGG R00480; MetaNetX MNXR96085.
- Adenosine 5-triphosphate + Aspartate + 43.3834 prot_G01394 => Adenosine 5-diphosphate + Aspartyl-4-phosphate in the chloroplast. ATP:L-aspartate 4-phosphotransferase (EC 2.7.2.4), encoded by ATws_4_5G21050. Rhea 23776, 23777; KEGG R00480; MetaNetX MNXR96085.
- Thiosulfate + O-Acetyl-L-serine + 1.8657 prot_O22682 => Acetate + H+, proton + S-Sulfo-L-cysteine in the chloroplast. O-acetyl-L-serine:thiosulfate 2-amino-2-carboxyethyltransferase (EC 2.5.1.144), encoded by At3g03630. Rhea 30891, 30892; KEGG R03132; MetaNetX MNXR152865. Imported from aragem model, gpr from Uniprot

Genes: ATws_4_3G10130, ATws_4_2G17400, ATws_4_1G38020, ATws_4_3G11090, ATws_4_4G27160, ATws_4_5G21050, ATws_4_2G21940, ATws_4_4G39230, ATws_4_2G42310, ATws_4_1G26530, ATws_4_3G28620, ATws_4_4G41490, At3g03630, ATws_4_2G17690, ATws_4_4G42880, ATws_4_5G28360